output_pathwaytools_CFT073 (PaulineGHG/aucomana): 3,8-divinyl-chlorophyllide a biosynthesis III (aerobic, light independent)
Organism: an organism or community that the file does not name
3 reactions and 4 genes.

- uroporphyrinogen-III + 4 H+ → coproporphyrinogen III + 4 CO2 in the cytosol. Uroporphyrinogen decarboxylase, encoded by c4954.
- coproporphyrinogen III + 2 H+ + dioxygen → 2 CO2 + 2 H2O + protoporphyrinogen IX in the cytosol. Coproporphyrinogen III oxidase, aerobic, encoded by c2970.
- protoporphyrinogen IX + 3 dioxygen → protoporphyrin IX + 3 hydrogen peroxide in the cytosol. Protoporphyrinogen oxidase, encoded by (c4797) or (c4721).

Genes: c4797, c4721, c2970, c4954